One subsystem of 1262943.0 (lanl/friendlyNets), a genome-scale metabolic model of Roseburia sp. CAG:197: 7 reactions and 5 genes.
The model file names no subsystems; reactions are grouped by the subsystem or pathway that their identifiers have in BiGG, VMH, KEGG or MetaCyc, so a group may be only a fragment of its pathway.

reaction | equation | compartment | EC | gene rule | PMID
UDP-N-acetylmuramoyl-L-alanyl-D-glutamyl-L-lysine:alanyl-D-alanine | Ala-Ala + UDP-N-acetylmuramoyl-L-alanyl-gamma-D-glutamyl-L-lysine + ATP => ADP + Phosphate + H+ + UDPMurAc(oyl-L-Ala-D-gamma-Glu-L-Lys-D-Ala-D-Ala) | cytosol | 6.3.2.10 | CDA25422.1 | -
UDPMurAc(oyl-L-Ala-D-gamma-Glu-L-Lys-D-Ala-D-Ala):undecaprenyl-phosphate phospho-N-acetylmuramoyl-pentapeptide-transferase | Undecaprenylphosphate + UDPMurAc(oyl-L-Ala-D-gamma-Glu-L-Lys-D-Ala-D-Ala) <=> MurAc(oyl-L-Ala-D-gamma-Glu-L-Lys-D-Ala-D-Ala)-diphospho- undecaprenol + UMP | cytosol | 2.7.8.13 | CDA26197.1 | -
UDP-N-acetylmuramoyl-L-alanyl-gamma-D-glutamyl-meso-2,6-diaminopimeloyl-D-alanyl-D-alanine:undecaprenyl-phosphate phospho-N-acetylmuramoyl-pentapeptide-transferase | UDP-N-acetylmuramoyl-L-alanyl-D-glutamyl-6-carboxy-L-lysyl-D-alanyl- D-alanine + Undecaprenylphosphate <=> UMP + Undecaprenyl-diphospho-N-acetylmuramoyl-L-alanyl-D-glutamyl-meso-2-6-diaminopimeloyl-D-alanyl-D-alanine | cytosol | 2.7.8.13 | CDA26197.1 | -
UDP-N-acetyl-D-glucosamine:undecaprenyl-diphospho-N-acetylmuramoyl-L-alanyl-gamma-D-glutamyl-meso-2,6-diaminopimeloyl-D-alanyl-D-alanine 4-beta-N-acetylglucosaminlytransferase | UDP-N-acetylglucosamine + Undecaprenyl-diphospho-N-acetylmuramoyl-L-alanyl-D-glutamyl-meso-2-6-diaminopimeloyl-D-alanyl-D-alanine <=> UDP + Undecaprenyl-diphospho-N-acetylmuramoyl--N-acetylglucosamine-L-ala-D-glu-meso-2-6-diaminopimeloyl-D-ala-D-ala | cytosol | 2.4.1.227 | CDA25838.1 | -
UDP-N-acetyl-D-glucosamine:N-acetyl-alpha-D-muramyl(oyl-L-Ala-gamma-D-Glu-L-Lys-D-Ala-D-Ala)-diphosphoundecaprenol 4-beta-N-acetylglucosaminlytransferase | UDP-N-acetylglucosamine + MurAc(oyl-L-Ala-D-gamma-Glu-L-Lys-D-Ala-D-Ala)-diphospho- undecaprenol <=> UDP + Undecaprenyl-diphospho-N-acetylmuramoyl-(N-acetylglucosamine)-L-alanyl-gamma-D-glutamyl-L-lysyl-D-alanyl-D-alanine | cytosol | 2.4.1.227 | CDA25838.1 | -
Undecaprenyl-diphospho-N-acetylmuramoyl-(N-acetylglucosamine)-L-alanyl-gamma-D-glutamyl-L-lysyl-D-alanyl-D-alanine:ammonia ligase (ADP-forming) | Undecaprenyl-diphospho-N-acetylmuramoyl-(N-acetylglucosamine)-L-alanyl-gamma-D-glutamyl-L-lysyl-D-alanyl-D-alanine + ATP + NH3 => Undecaprenyl-diphospho-N-acetylmuramoyl-(N-acetylglucosamine)-L-alanyl-D-isoglutaminyl-L-lysyl-D-alanyl-D-alanine + ADP + Phosphate + H+ | cytosol | 6.3.5.- | CDA25095.1 | -
Undecaprenyl-diphosphate phosphohydrolase | H2O + Bactoprenyl diphosphate => Phosphate + 2 H+ + Undecaprenylphosphate | cytosol | 3.6.1.27 | CDA25458.1 | -

Genes: CDA25838.1, CDA26197.1, CDA25095.1, CDA25422.1, CDA25458.1

Subsystem: Peptidoglycan biosynthesis